One subsystem of Gonzalez2010_N_pharaonis_metabolism (ankueken/concordant_complexes), a genome-scale metabolic model of an organism or community that the file does not name: 15 reactions.
The model file names no subsystems; reactions are grouped by the subsystem or pathway that their identifiers have in BiGG, VMH, KEGG or MetaCyc, so a group may be only a fragment of its pathway.

1. GTP 7,8-8,9-dihydrolase
   H2O + GTP → Formamidopyrimidine nucleoside triphosphate  (intracellular)

2. Formamidopyrimidine nucleoside triphosphate 7,8-8,9-dihydrolase
   H2O + Formamidopyrimidine nucleoside triphosphate → 2,5-Diaminopyrimidine nucleoside triphosphate + Formate + H+  (intracellular)

3. GTP 7,8-8,9-dihydrolase
   2,5-Diaminopyrimidine nucleoside triphosphate → 2,5-Diamino-6-(5'-triphosphoryl-3',4'-trihydroxy-2'-oxopentyl)-  (intracellular)

4. 2-Amino-4-hydroxy-6-(erythro-1,2,3-trihydroxypropyl)
   2,5-Diamino-6-(5'-triphosphoryl-3',4'-trihydroxy-2'-oxopentyl)- ⇌ H2O + 2-Amino-4-hydroxy-6-(erythro-1,2,3-trihydroxypropyl)  (intracellular)

5. 4.2.3.12
   2-Amino-4-hydroxy-6-(erythro-1,2,3-trihydroxypropyl) → Triphosphate + 6-Pyruvoyltetrahydropterin + H+  (intracellular)

6. 2-Amino-4-hydroxy-6-(erythro-1,2,3-trihydroxypropyl)
   3 H2O + 2-Amino-4-hydroxy-6-(erythro-1,2,3-trihydroxypropyl) → 3 Orthophosphate + 2-Amino-4-hydroxy-6-(D-erythro-1,2,3-trihydroxypropyl)-7,8- + 2 H+  (intracellular)

7. 2-Amino-4-hydroxy-6-(D-erythro-1,2,3-trihydroxypropyl)-7,8-
   2-Amino-4-hydroxy-6-(D-erythro-1,2,3-trihydroxypropyl)-7,8- ⇌ 2-Amino-4-hydroxy-6-hydroxymethyl-7,8-dihydropteridine + Glycolaldehyde  (intracellular)

8. ATP:2-amino-4-hydroxy-6-hydroxymethyl-7,8-dihydropteridine
   ATP + 2-Amino-4-hydroxy-6-hydroxymethyl-7,8-dihydropteridine → 2-Amino-7,8-dihydro-4-hydroxy-6-(diphosphooxymethyl)pteridine + AMP + H+  (intracellular)

9. 2-Amino-4-hydroxy-6-hydroxymethyl-7,8-dihydropteridine-
   4-Aminobenzoate + 2-Amino-7,8-dihydro-4-hydroxy-6-(diphosphooxymethyl)pteridine → Dihydropteroate + Pyrophosphate + H+  (intracellular)

10. Tetrahydrofolate:L-glutamate gamma-ligase (ADP-forming)
   Dihydropteroate + ATP + L-Glutamate → Dihydrofolate + ADP + Orthophosphate + H+  (intracellular)

11. 3.6.1.-
   H2O + 2-Amino-4-hydroxy-6-(erythro-1,2,3-trihydroxypropyl) → Pyrophosphate + Dihydroneopterin phosphate + 2 H+  (intracellular)

12. 3.6.1.-
   H2O + Dihydroneopterin phosphate → Orthophosphate + 2-Amino-4-hydroxy-6-(D-erythro-1,2,3-trihydroxypropyl)-7,8-  (intracellular)

13. Chorismate:L-glutamine amido-ligase
   Chorismate + L-Glutamine ⇌ L-Glutamate + 4-amino-4-deoxychorismate  (intracellular)

14. 6.3.2.17
   Tetrahydrofolate + ATP + L-Glutamate ⇌ ADP + Orthophosphate + Tetrahydrofolyl-[Glu](2) + H+  (intracellular)

15. 4-amino-4-deoxychorismate pyruvate-lyase
   4-amino-4-deoxychorismate ⇌ 4-Aminobenzoate + Pyruvate + H+  (intracellular)

Subsystem: Folate biosynthesis